Terpenoid backbone biosynthesis in Francisella philomiragia
Subsystem of 28110.68 (emmamglass/ProbioticsAndWomensHealth), a genome-scale metabolic model of Francisella philomiragia. It holds 10 reactions and 9 genes.
The model file names no subsystems; reactions are grouped by the subsystem or pathway that their identifiers have in BiGG, VMH, KEGG or MetaCyc, so a group may be only a fragment of its pathway.
The model names genes by KEGG entries, such as fpz:LA55_729. These are probably homologs, not this organism's own genes.

1. 2-C-methyl-D-erythritol 2,4-cyclodiphosphate synthase (rxn28646_c), EC 4.6.1.12
   CMP + 2-C-methyl-D-erythritol2-4-cyclodiphosphate → 2-phospho-4--cytidine5-diphospho-2-C-methyl-D-erythritol  (cytosol)
   Genes: fpz:LA55_729

2. Cdp-Me Kinase (rxn27525_c), EC 2.7.1.148
   4--cytidine5-diphospho-2-C-methyl-D-erythritol + ATP ⇌ ADP + H+ + 2-phospho-4--cytidine5-diphospho-2-C-methyl-D-erythritol  (cytosol)
   Genes: fpj:LA02_602

3. 1-Deoxy-D-xylulose-5-phosphate isomeroreductase (rxn19646_c), EC 1.1.1.267
   2-C-methyl-D-erythritol4-phosphate + NADP ⇌ NADPH + H+ + 1-deoxy-D-xylulose5-phosphate  (cytosol)
   Genes: fpj:LA02_812

4. (E)-4-hydroxy-3-methylbut-2-en-1-yl-diphosphate:oxidized ferredoxin (rxn32619_c), EC 1.17.7.1
   2 H+ + 2-C-methyl-D-erythritol2-4-cyclodiphosphate + 2 Reducedferredoxin ⇌ 1-Hydroxy-2-methyl-2-butenyl 4-diphosphate + H2O + 2 Oxidizedferredoxin  (cytosol)
   Genes: fpm:LA56_262

5. (E)-4-hydroxy-3-methylbut-2-en-1-yl diphosphate reductase (rxn26481_c), EC 1.17.1.2
   NADH + H+ + 1-Hydroxy-2-methyl-2-butenyl 4-diphosphate → H2O + NAD + DMAPP  (cytosol)
   Genes: fpj:LA02_87 or sth:STH1670

6. (2E,6E)-farnesyl diphosphate synthetase (rxn38135_c), EC 2.5.1.1
   DMAPP + Isopentenyldiphosphate → PPi + H+ + Geranyldiphosphate  (cytosol)
   Genes: fph:Fphi_1205

7. (2E,6E)-farnesyl diphosphate synthase (rxn38104_c), EC 2.5.1.10
   Geranyldiphosphate + Isopentenyldiphosphate → PPi + H+ + Farnesyldiphosphate  (cytosol)
   Genes: fph:Fphi_1205

8. (2E,6E)-Farnesyl-Diphosphate:Isopentenyl-Diphosphate Farnesyltranstransferase (Adding 5 Isopentenyl Units) (rxn09037_c), EC 2.5.1.90
   5 Isopentenyldiphosphate + Farnesyldiphosphate → Farnesylfarnesylgeraniol + 5 PPi + 5 H+  (cytosol)
   Genes: fph:Fphi_1695

9. (E)-4-hydroxy-3-methylbut-2-en-1-yl diphosphate reductase (rxn19956_c), EC 1.17.1.2
   NADPH + H+ + 1-Hydroxy-2-methyl-2-butenyl 4-diphosphate → H2O + NADP + Isopentenyldiphosphate  (cytosol)
   Genes: fpj:LA02_87 or sth:STH1670

10. Di-Trans,Poly-Cis-Decaprenyl-Diphosphate:Isopentenyl-Diphosphate (rxn32376_c), EC 2.5.1.31
   trans,trans,cis-Geranylgeranyl diphosphate + 7 Isopentenyldiphosphate → 7 PPi + 7 H+ + Bactoprenyl diphosphate  (cytosol)
   Genes: fpj:LA02_208